One subsystem of GCA_001077535.2 (dienerlab/2026_strain_course), a genome-scale metabolic model of an organism or community that the file does not name: 6 reactions and 2 genes.

reaction | equation | compartment | EC | gene rule | PMID
Dodecanoyl-[acyl-carrier-protein] hydrolase | H2O + Dodecanoyl-ACP -> H+ + ACP + ddca | cytosol | 3.1.2.21 | CP011968_1_2055 or CP011968_1_427 | -
fatty-acyl-ACP hydrolase | H2O + Decanoyl-ACP -> H+ + ACP + Decanoate | cytosol | 3.1.2.14 | - | -
fatty-acyl-ACP hydrolase | H2O + Myristoyl-ACP -> H+ + ACP + Myristic acid | cytosol | 3.1.2.14 | - | -
fatty-acyl-ACP hydrolase | H2O + Octanoyl-ACP -> H+ + ACP + octanoate | cytosol | 3.1.2.14 | - | -
fatty-acyl-ACP hydrolase | H2O + Octadecanoyl-ACP -> H+ + ACP + ocdca | cytosol | 3.1.2.14 | - | -
RXN-9548 | H2O + Stearoyl-[acyl-carrier protein] -> H+ + ACP + ocdca | cytosol | 3.1.2.14 | - | -

Genes: CP011968_1_2055, CP011968_1_427

Subsystem: palmitoleate biosynthesis II (plants and bacteria)